Cardiolipin Biosynthesis CL(i-12:0/i-22:0/a-17:0/i-18:0)[rac] (PW618706)

Organism: Bos taurus
Category: Metabolic
Propagated by homology from PW514284

Summary
Cardiolipin (CL) is an important component of the inner mitochondrial membrane where it constitutes about 20% of the total lipid composition. It is essential for the optimal function of numerous enzymes that are involved in mitochondrial energy metabolism (Wikipedia). Cardiolipin biosynthesis occurs mainly in the mitochondria, but there also exists an alternative synthesis route for CDP-diacylglycerol that takes place in the endoplasmic reticulum. This second route may supplement this pathway. All membrane-localized enzymes are coloured dark green in the image. First, dihydroxyacetone phosphate (or glycerone phosphate) from glycolysis is used by the cytosolic enzyme glycerol-3-phosphate dehydrogenase [NAD(+)] to synthesize sn-glycerol 3-phosphate. Second, the mitochondrial outer membrane enzyme glycerol-3-phosphate acyltransferase esterifies an acyl-group to the sn-1 position of sn-glycerol 3-phosphate to form 1-acyl-sn-glycerol 3-phosphate (lysophosphatidic acid or LPA). Third, the enzyme 1-acyl-sn-glycerol-3-phosphate acyltransferase converts LPA into phosphatidic acid (PA or 1,2-diacyl-sn-glycerol 3-phosphate) by esterifying an acyl-group to the sn-2 position of the glycerol backbone. PA is then transferred to the inner mitochondrial membrane to continue cardiolipin synthesis. Fourth, magnesium-dependent phosphatidate cytidylyltransferase catalyzes the conversion of PA into CDP-diacylglycerol. Fifth, CDP-diacylglycerol--glycerol-3-phosphate 3-phosphatidyltransferase synthesizes phosphatidylglycerophosphate (PGP). Sixth, phosphatidylglycerophosphatase and protein-tyrosine phosphatase dephosphorylates PGP to form phosphatidylglycerol (PG). Last, cardiolipin synthase catalyzes the synthesis of cardiolipin by transferring a phosphatidyl group from a second CDP-diacylglycerol to PG. It requires a divalent metal cation cofactor.

Reactions among these elements
1. Dihydroxyacetone phosphate + NADH => Glycerol 3-phosphate + NAD; enzyme: Glycerol-3-phosphate dehydrogenase [NAD(+)], cytoplasmic (GPD1)
2. Isododecanoyl-CoA + Glycerol 3-phosphate => Coenzyme A + LysoPA(i-12:0/0:0); enzyme: Glycerol-3-phosphate acyltransferase
3. LysoPA(i-12:0/0:0) + Isodocosanoyl-CoA => PA(i-12:0/i-22:0) + Coenzyme A; enzyme: 1-Acyl-sn-glycerol-3-phosphate acyltransferase epsilon
4. Cytidine triphosphate + PA(i-12:0/i-22:0) => Pyrophosphate + CDP-DG(i-12:0/i-22:0); enzyme: Phosphatidate cytidylyltransferase 2
5. CDP-DG(i-12:0/i-22:0) + Glycerol 3-phosphate => PGP(i-12:0/i-22:0) + Cytidine monophosphate; enzyme: CDP-diacylglycerol--glycerol-3-phosphate 3-phosphatidyltransferase, mitochondrial

Proteins
Glycerol-3-phosphate dehydrogenase [NAD(+)], cytoplasmic (GPD1, Q5EA88); Glycerol-3-phosphate dehydrogenase [NAD(+)], cytoplasmic (GPD1, Q2HJE6); Phosphatidate cytidylyltransferase 2 (CDS2, A0JNC1); CDP-diacylglycerol--glycerol-3-phosphate 3-phosphatidyltransferase, mitochondrial (PGS1, Q2KJ28); Glycerol-3-phosphate acyltransferase; 1-Acyl-sn-glycerol-3-phosphate acyltransferase epsilon; Phosphatidylglycerophosphatase and protein-tyrosine phosphatase 1; Cardiolipin synthase

Genes in the diagram
GPAM, AGPAT4, PTPMT1, CRLS1

Metabolites
CDP-DG(a-17:0/i-18:0); CDP-DG(i-12:0/i-22:0); Coenzyme A; Cytidine monophosphate; Cytidine triphosphate; Dihydroxyacetone phosphate; Glycerol 3-phosphate; Hydrogen Ion; Isodocosanoyl-CoA; Isododecanoyl-CoA; LysoPA(i-12:0/0:0); NAD; NADH; PA(i-12:0/i-22:0); PG(16:0/16:0); PGP(i-12:0/i-22:0); Phosphate; Pyrophosphate; Water